Glycine and Serine Metabolism in Cardiobacterium hominis ATCC 15826
Subsystem of EMBL GEMs Cardiobacterium hominis ATCC 15826, a genome-scale metabolic model of Cardiobacterium hominis ATCC 15826. It holds 8 reactions and 9 genes.
The model file names no subsystems; reactions are grouped by the subsystem or pathway that their identifiers have in BiGG, VMH, KEGG or MetaCyc, so a group may be only a fragment of its pathway.

- NADP+ + D-Serine ⇌ 2-Aminomalonate semialdehyde + H+ + NADPH in the cytosol. D-serine dehydrogenase, encoded by EL199_RS08710.
- NADP+ + L-Serine ⇌ 2-Aminomalonate semialdehyde + H+ + NADPH in the cytosol. L-serine dehydrogenase (EC 1.1.1.276), encoded by EL199_RS08710 or WP_081447854.1.
- L-Serine + 5,6,7,8-Tetrahydrofolate ⇌ Glycine + H2O + 5,10-Methylenetetrahydrofolate in the cytosol. Glycine hydroxymethyltransferase, reversible (EC 2.1.2.1), encoded by glyA.
- Acetyl-CoA + Glycine ⇌ L-2-Amino-3-oxobutanoate + CoA in the cytosol. Glycine C-acetyltransferase (EC 2.3.1.37), no gene assigned.
- ATP + (R)-Glycerate → D-Glycerate 2-phosphate + ADP + H+ in the cytosol. Glycerate kinase (EC 2.7.1.31), encoded by EL199_RS04440.
- 3-Phospho-D-glycerate + NAD+ → 3-Phosphohydroxypyruvate + H+ + NADH in the cytosol. Phosphoglycerate dehydrogenase (EC 1.1.1.95), encoded by serA.
- 3-Phosphohydroxypyruvate + L-Glutamate → 2-Oxoglutarate + O-Phospho-L-serine in the cytosol. Phosphoserine transaminase (EC 2.6.1.52), encoded by serC.
- L-Serine → Ammonium + Pyruvate in the cytosol. L-serine deaminase (EC 4.3.1.19), encoded by WP_004139022.1 or EL199_RS03030 or tnaA.

Genes: EL199_RS08710, glyA, EL199_RS04440, WP_081447854.1, serA, serC, WP_004139022.1, EL199_RS03030, tnaA